Halo_GEM_v2 (Halo-GEM): Glycine and Serine Metabolism
Organism: an organism that the file does not name
14 reactions and 13 genes.

1. 4-hydroxy-L-threonine aldolase
   4-Hydroxy-L-threonine <-> Glycolaldehyde + Glycine  (cytosol)
   Genes: TD01GL000854

2. Glycine hydroxymethyltransferase, reversible, EC 2.1.2.1
   L-Serine + 5,6,7,8-Tetrahydrofolate <-> H2O + Glycine + 5,10-Methylenetetrahydrofolate  (cytosol)
   Genes: TD01GL002593

3. L-threonine dehydrogenase, EC 1.1.1.103
   NAD+ + L-Threonine -> L-2-Amino-3-oxobutanoate + NADH + H+  (cytosol)
   Genes: TD01GL003461 or TD01GL000945

4. Glycerate kinase, EC 2.7.1.165, 2.7.1.31
   ATP + (R)-Glycerate -> D-Glycerate 2-phosphate + ADP + H+  (cytosol)
   Genes: TD01GL003158 or TD01GL001378

5. (R)-alpha-hydroxyglutarate dehydrogenase
   NAD+ + (R)-2-Hydroxyglutarate <-> 2-Oxoglutarate + NADH + H+  (cytosol)
   Genes: TD01GL003628

6. (S)-alpha-hydroxyglutarate dehydrogenase, EC 1.1.1.399
   (S)-2-Hydroxyglutarate + NAD+ <-> 2-Oxoglutarate + NADH + H+  (cytosol)
   Genes: TD01GL003628

7. Phosphoglycerate dehydrogenase, EC 1.1.1.95
   3-Phospho-D-glycerate + NAD+ -> 3-Phosphohydroxypyruvate + NADH + H+  (cytosol)
   Genes: TD01GL003628

8. Phosphoserine transaminase, EC 2.6.1.52
   3-Phosphohydroxypyruvate + L-Glutamate -> 2-Oxoglutarate + O-Phospho-L-serine  (cytosol)
   Genes: TD01GL002006

9. Phosphoserine phosphatase (L-serine), EC 3.1.3.3
   O-Phospho-L-serine + H2O -> Phosphate + L-Serine  (cytosol)
   Genes: TD01GL002399

10. L-serine deaminase, EC 4.3.1.15, 4.3.1.17, 4.3.1.19
   L-Serine -> Ammonium + Pyruvate  (cytosol)
   Genes: TD01GL002900 or TD01GL000429

11. L-serine dehydrogenase, EC 1.1.1.276
   NADP+ + L-Serine <-> 2-Aminomalonate semialdehyde + NADPH + H+  (cytosol)
   Genes: TD01GL000893

12. D-serine dehydrogenase
   D-Serine + NADP+ <-> 2-Aminomalonate semialdehyde + NADPH + H+  (cytosol)
   Genes: TD01GL000893

13. Phosphoserine phosphatase (L-serine), EC 3.1.3.3
   O-Phospho-L-serine + H2O -> Phosphate + L-Serine  (cytosol)
   Genes: TD01GL002399

14. S-2-hydroxyglutarate oxidase
   (S)-2-Hydroxyglutarate + O2 -> 2-Oxoglutarate + Hydrogen peroxide  (cytosol)
   Genes: TD01GL002178